One subsystem of 1292.160 (emmamglass/PATHGENN), a genome-scale metabolic model of Staphylococcus warneri: 7 reactions and 4 genes.
The model file names no subsystems; reactions are grouped by the subsystem or pathway that their identifiers have in BiGG, VMH, KEGG or MetaCyc, so a group may be only a fragment of its pathway.
Gene identifiers with a prefix, such as swa:A284_07095, appear to be sequence matches in KEGG and can belong to other species.

reaction | equation | compartment | EC | gene rule | PMID
GLUTATHIONE PEROXIDASE 6 | H2O2 + 2 GSH => 2 H2O + Oxidized glutathione | cytosol | 1.11.1.9 | swa:A284_07095 | -
Isocitrate Dehydrogenase (Nadp+) | NADP + Isocitrate => NADPH + CO2 + 2-Oxoglutarate | cytosol | 1.1.1.42 | sdo:SD1155_10485 | -
(5-Glutamyl)-peptide:amino-acid 5-glutamyltransferase | R-S-Glutathione + H2O <=> R-S-Cysteinylglycine + L-Glutamate | cytosol | 2.3.2.2 | swa:A284_01830 | -
Glutathione Gamma-Glutamylaminopeptidase | H2O + GSH <=> L-Glutamate + Cys-Gly | cytosol | 2.3.2.2, 3.4.19.13 | swa:A284_01830 | -
L-cysteinylglycine dipeptidase | Cys-Gly + H2O <=> Glycine + L-Cysteine | cytosol | 3.4.11.1, 3.4.11.2, 3.4.11.23 | swa:A284_09020 | -
Cytosol Aminopeptidase | R-S-Cysteinylglycine + H2O <=> R-S-Alanine + Glycine | cytosol | 3.4.11.1, 3.4.11.2, 3.4.11.23 | swa:A284_09020 | -
Glutathione:L-Amino-Acid 5-Glutamyltransferase | L-Amino acid + GSH <=> (5-L-Glutamyl)-L-amino acid + Cys-Gly | cytosol | 2.3.2.2 | swa:A284_01830 | -

Genes: swa:A284_07095, swa:A284_09020, sdo:SD1155_10485, swa:A284_01830

Subsystem: Glutathione metabolism